NP_bin_49_pep (JianfengLiu1/Biohydrogen_GEMs_iMeta): Pentose phosphate pathway
Organism: an organism or community that the file does not name
6 reactions and 7 genes.
The model file names no subsystems; reactions are grouped by the subsystem or pathway that their identifiers have in BiGG, VMH, KEGG or MetaCyc, so a group may be only a fragment of its pathway.

1. Glucose 6 phosphate isomerase, EC 5.1.3.15, 5.3.1.9
   D-Glucose 6-phosphate <-> Beta D glucose 6 phosphate  (cytosol)
   Genes: NP_bin_49_GM000452

2. Ribose-5-phosphate isomerase, EC 5.3.1.6
   Alpha-D-Ribose 5-phosphate <-> D-Ribulose 5-phosphate  (cytosol)
   Genes: NP_bin_49_GM001025

3. Transketolase, EC 2.2.1.1
   Alpha-D-Ribose 5-phosphate + D-Xylulose 5-phosphate <-> Glyceraldehyde 3-phosphate + Sedoheptulose 7-phosphate  (cytosol)
   Genes: NP_bin_49_GM000908 or NP_bin_49_GM001292 or (NP_bin_49_GM000908 and NP_bin_49_GM001292)

4. Transketolase, EC 2.2.1.1
   D-Erythrose 4-phosphate + D-Xylulose 5-phosphate <-> D-Fructose 6-phosphate + Glyceraldehyde 3-phosphate  (cytosol)
   Genes: NP_bin_49_GM000908 or NP_bin_49_GM001292 or (NP_bin_49_GM000908 and NP_bin_49_GM001292)

5. Phosphofructokinase (s7p), EC 2.7.1.11
   ATP + Sedoheptulose 7-phosphate -> ADP + H+ + Sedoheptulose 1,7-bisphosphate  (cytosol)
   Genes: NP_bin_49_GM000132 or NP_bin_49_GM001002

6. Sedoheptulose 1,7-bisphosphate D-glyceraldehyde-3-phosphate-lyase, EC 4.1.2.13
   Sedoheptulose 1,7-bisphosphate <-> Dihydroxyacetone phosphate + D-Erythrose 4-phosphate  (cytosol)
   Genes: NP_bin_49_GM000871

Genes: NP_bin_49_GM000871, NP_bin_49_GM000452, NP_bin_49_GM000132, NP_bin_49_GM001002, NP_bin_49_GM001025, NP_bin_49_GM000908, NP_bin_49_GM001292